Organism: Homo sapiens
Category: Metabolic

## Reactions
1. NADH + Dihydroxyacetone phosphate + Hydrogen Ion => NAD + Glycerol 3-phosphate; catalyst: Glycerol-3-phosphate dehydrogenase [NAD(+)], cytoplasmic (GPD1)
2. Linoleoyl-CoA + Glycerol 3-phosphate => Coenzyme A + LPA(18:2(9Z,12Z)/0:0); catalyst: Glycerol-3-phosphate acyltransferase 1, mitochondrial (GPAM)
3. LPA(18:2(9Z,12Z)/0:0) + Erucoyl-CoA => Coenzyme A + PA(18:2(9Z,12Z)/22:1(13Z)); catalyst: 1-acyl-sn-glycerol-3-phosphate acyltransferase alpha (AGPAT1)
4. Water + PA(18:2(9Z,12Z)/22:1(13Z)) => DG(18:2(9Z,12Z)/22:1(13Z)/0:0) + Phosphate; catalyst: Phosphatidate phosphatase LPIN1 (LPIN1)
5. Linoleoyl-CoA + DG(18:2(9Z,12Z)/22:1(13Z)/0:0) => Coenzyme A + TG(18:2(9Z,12Z)/22:1(13Z)/18:2(9Z,12Z)); catalyst: Diacylglycerol O-acyltransferase 1 (DGAT1)

## Linked pathways
Glycolysis via Dihydroxyacetone phosphate

## Proteins
Glycerol-3-phosphate acyltransferase 1, mitochondrial (GPAM, Q9HCL2); Glycerol-3-phosphate dehydrogenase [NAD(+)], cytoplasmic (GPD1, P21695); 1-acyl-sn-glycerol-3-phosphate acyltransferase alpha (AGPAT1, Q99943); Diacylglycerol O-acyltransferase 1 (DGAT1, O75907); Phosphatidate phosphatase LPIN1 (LPIN1, Q14693)

## Metabolites
Coenzyme A; DG(18:2(9Z,12Z)/22:1(13Z)/0:0); Dihydroxyacetone phosphate; Erucoyl-CoA; Glycerol 3-phosphate; Hydrogen Ion; LPA(18:2(9Z,12Z)/0:0); Linoleoyl-CoA; NAD; NADH; PA(18:2(9Z,12Z)/22:1(13Z)); Phosphate; TG(18:2(9Z,12Z)/22:1(13Z)/18:2(9Z,12Z)); Water

## Description
A triglyceride (TG, triacylglycerol, TAG, or triacylglyceride) is an ester derived from glycerol and three fatty acids. Triglycerides are the main constituents of body fat in humans and other animals, as well as vegetable fat. They are also present in the blood to enable the bidirectional transference of adipose fat and blood glucose from the liver, and are a major component of human skin oils. (Wikipedia) De novo biosynthesis of triglycerides is also known as the phosphatidic acid pathway, and it is mainly associated with the liver and adipose tissue. All membrane-localized enzymes are coloured dark green in the image. First, dihydroxyacetone phosphate (or glycerone phosphate) from glycolysis is used by the cytosolic enzyme glycerol-3-phosphate dehydrogenase [NAD(+)] to synthesize sn-glycerol 3-phosphate. Second, the mitochondrial outer membrane enzyme glycerol-3-phosphate acyltransferase esterifies an acyl-group to the sn-1 position of sn-glycerol 3-phosphate to form 1-acyl-sn-glycerol 3-phosphate (lysophosphatidic acid or LPA). The next three steps are localized to the endoplasmic reticulum membrane. The enzyme 1-acyl-sn-glycerol-3-phosphate acyltransferase converts LPA into phosphatidic acid (1,2-diacyl-sn-glycerol 3-phosphate) by esterifying an acyl-group to the sn-2 position of the glycerol backbone. Next, magnesium-dependent phosphatidate phosphatase catalyzes the conversion of phosphatidic acid into diacylglycerol. Last, the enzyme diacylglycerol O-acyltransferase synthesizes triacylglycerol from diacylglycerol and a fatty acyl-CoA.

## References
PMID 18238778, PMID 21873652, PMID 16214399, PMID 8944226, PMID 24549054, PMID 7772607, PMID 14702039, PMID 17974005

Pathway: De Novo Triacylglycerol Biosynthesis TG(18:2(9Z,12Z)/22:1(13Z)/18:2(9Z,12Z)) (SMP0024265, PW025140)